Biotin metabolism in Escherichia coli O111 H8 str CFSAN001632
Subsystem of AGORA2 Escherichia coli O111 H8 str CFSAN001632, a genome-scale metabolic model of Escherichia coli O111 H8 str CFSAN001632, version 2.01. It holds 17 reactions and 9 genes.

1. 8-amino-7-oxononanoate synthase (AOXSr), EC 2.3.1.47
   L-alanine + H+ + Pimeloyl-CoA <=> 8-Amino-7-oxononanoate + CO2 + CoA  (cytosol)

2. adenosylmethionine-8-amino-7-oxononanoate transaminase (AMAOTr), EC 2.6.1.62
   8-Amino-7-oxononanoate + S-Adenosyl-L-methionine <=> S-Adenosyl-4-methylthio-2-oxobutanoate + 7,8-Diaminononanoate  (cytosol)
   Genes: 1232154.3.1349.peg

3. dethiobiotin synthase (DBTS), EC 6.3.3.3
   ATP + CO2 + 7,8-Diaminononanoate => ADP + Dethiobiotin + 3 H+ + phosphate  (cytosol)
   Genes: 1232154.3.1345.peg or 1232154.3.2633.peg

4. Biotin synthase (BTS4), EC 2.8.1.6
   S-Adenosyl-L-methionine + Dethiobiotin + Sulfur => Biotin + 5-Deoxyadenosine + H+ + L-methionine  (cytosol)
   Genes: 1232154.3.1348.peg

5. Biotin sulfoxide reductase (BSORx), EC 1.-.-.-
   d-biotin d-sulfoxide + H+ + NADH => Biotin + H2O + NAD+  (cytosol)
   Genes: CFSAN001632_RS12140

6. Biotin sulfoxide reductase (BSORy), EC 1.-.-.-
   d-biotin d-sulfoxide + H+ + NADPH => Biotin + H2O + NADP+  (cytosol)
   Genes: CFSAN001632_RS12140

7. biotin-carboxyl-carrier-protein:carbon-dioxide ligase (ADP-forming) (BTNCLi)
   Holocarboxylase (biotin covalent bound to Lys residue of apoC) + ATP + Bicarbonate => ADP + Carboxybiotin-carboxyl-carrier protein + H+ + phosphate  (cytosol)
   Genes: CFSAN001632_RS25325 and CFSAN001632_RS25330 and unknown gene and CFSAN001632_RS22150

8. Malonyl-CoA methyltransferase BioC (MALCOAMT), EC 2.1.1.197
   S-Adenosyl-L-methionine + Malonyl-CoA => S-Adenosyl-L-homocysteine + Malonyl-CoA methyl ester  (cytosol)

9. Malonyl-CoA condensation catalyzed by FabH (MALCOACD)
   H+ + Malonyl-[acyl-carrier protein] + Malonyl-CoA methyl ester => 3-ketoglutaryl-ACP methyl ester + CO2 + CoA  (cytosol)

10. 3-ketoacyl-ACP-reductase (FabG) (3OAACPR1)
   3-ketoglutaryl-ACP methyl ester + H+ + NADPH => 3-hydroxyglutaryl-ACP methyl ester + NADP+  (cytosol)

11. 3-hydroxyacyl-ACP-dehydratase (FabZ) (3HACPR1)
   3-hydroxyglutaryl-ACP methyl ester => Enoylglutaryl-ACP methyl ester + H2O  (cytosol)

12. Enoyl-ACP-reductase (FabI) (EACPR1)
   Enoylglutaryl-ACP methyl ester + H+ + NADPH => Glutaryl-ACP methyl ester + NADP+  (cytosol)

13. Glutaryl-ACP condensation catalyzed by FabB or FabF (GACPCD)
   Glutaryl-ACP methyl ester + H+ + Malonyl-[acyl-carrier protein] => 3-ketopimeloyl-ACP methyl ester + acyl carrier protein + CO2  (cytosol)

14. 3-ketoacyl-ACP-reductase (FabG) (3OAACPR2)
   3-ketopimeloyl-ACP methyl ester + H+ + NADPH => 3-hydroxypimeloyl-ACP methyl ester + NADP+  (cytosol)

15. 3-hydroxyacyl-ACP-dehydratase (FabZ) (3HACPR2)
   3-hydroxypimeloyl-ACP methyl ester => Enoylpimeloyl-ACP methyl ester + H2O  (cytosol)

16. Enoyl-ACP-reductase (FabI) (EACPR2)
   Enoylpimeloyl-ACP methyl ester + H+ + NADPH => NADP+ + Pimeloyl-ACP methyl ester  (cytosol)

17. Cleavage of ester from pimeloyl-ACP methyl ester (BioH) (PMACPME), EC 3.1.1.85
   H2O + Pimeloyl-ACP methyl ester => H+ + methanol + Pimeloyl-ACP  (cytosol)
   Genes: 1232154.3.1724_4.peg

Genes: 1232154.3.1349.peg, CFSAN001632_RS12140, CFSAN001632_RS25325, CFSAN001632_RS25330, CFSAN001632_RS22150, 1232154.3.1348.peg, 1232154.3.1345.peg, 1232154.3.2633.peg, 1232154.3.1724_4.peg